matlab (sysbiolux/ISB705MetabolicNetworkModeling): Glycine, serine, alanine, and threonine metabolism
Organism: Homo sapiens
22 reactions and 25 genes.

reaction | equation | compartment | EC | gene rule | PMID
"Glycine Hydroxymethyltransferase, Reversible, Mitochondrial" | Tetrahydrofolic acid + L-Serine <=> Water + Glycine + "5,10-Methylene-THF" | mitochondrion | 2.1.2.1 | SHMT2 or SHMT1 | -
5-Aminolevulinate Synthase | Hydrogen Ion + Succinyl-CoA + Glycine => Coenzyme A + Carbon dioxide + 5-Aminolevulinic acid | mitochondrion | 2.3.1.37 | ALAS2 or GCAT or ALAS1 or ALAS1 | -
"Glycine-Cleavage Complex (Lipoamide), Mitochondrial" | Hydrogen Ion + Glycine + Lipoamide <=> Carbon dioxide + S-aminomethyldihydrolipoamide | mitochondrion | 1.4.4.2 | AMT and DLD and GLDC and GCSH | -
"Glycine-Cleavage System (Lipoamide) Irreversible, Mitochondrial" | Tetrahydrofolic acid + S-aminomethyldihydrolipoamide => Ammonia + "5,10-Methylene-THF" + Dihydrolipoamide | mitochondrion | 2.1.2.10 | AMT and DLD and GLDC and GCSH | -
"Glycine-Cleavage Complex (Lipoamide), Mitochondrial" | NAD + Dihydrolipoamide <=> Hydrogen Ion + NADH + Lipoamide | mitochondrion | 1.8.1.-, 1.8.1.4 | AMT and DLD and GLDC and GCSH | -
"Glycine-Cleavage Complex (Lipoylprotein), Mitochondrial" | Hydrogen Ion + Glycine + Lipoylprotein <=> Carbon dioxide + S-Aminomethyldihydrolipoylprotein | mitochondrion | 1.4.4.2 | AMT and DLD and GLDC and GCSH | -
"Glycine-Cleavage Complex (Lipoylprotein) Irreversible, Mitochondrial" | Tetrahydrofolic acid + S-Aminomethyldihydrolipoylprotein => Ammonia + "5,10-Methylene-THF" + Dihydrolipolprotein | mitochondrion | 2.1.2.10 | AMT and DLD and GLDC and GCSH | -
"Glycine-Cleavage Complex (Lipoylprotein), Mitochondrial" | NAD + Dihydrolipolprotein <=> Hydrogen Ion + NADH + Lipoylprotein | mitochondrion | 1.8.1.4 | AMT and DLD and GLDC and GCSH | -
Glycine N-Acyltransferase | 3-Methylcrotonyl-CoA + Glycine <=> Hydrogen Ion + Coenzyme A + 3-Methylcrotonoylglycine | mitochondrion | - | GLYAT | -
Glycine N-Acyltransferase | Isovaleryl-CoA + Glycine <=> Hydrogen Ion + Coenzyme A + Isovalerylglycine | mitochondrion | 2.3.1.13 | GLYAT | -
Glycine N-Acyltransferase | 2-Methylbutyryl-CoA + Glycine <=> Hydrogen Ion + Coenzyme A + 2-Methylbutyrylglycine | mitochondrion | - | GLYAT | -
Phosphoglycerate Dehydrogenase | NAD + (2R)-2-Hydroxy-3-(phosphonatooxy)propanoate => Hydrogen Ion + NADH + Phosphohydroxypyruvic acid | cytosol | 1.1.1.95 | PHGDH | -
Phosphoserine Transaminase | L-Glutamic acid + Phosphohydroxypyruvic acid => Oxoglutaric acid + Phosphoserine | cytosol | 2.6.1.52 | PSAT1 or PSAT1 | -
Phosphoserine Phosphatase (L-Serine) | Water + Phosphoserine => Phosphate + L-Serine | cytosol | 3.1.3.3 | PSPHP1 or PSPH | -
"Glycine Hydroxymethyltransferase, Reversible" | L-Serine + Tetrahydrofolic acid <=> Water + Glycine + "5,10-Methylene-THF" | cytosol | 2.1.2.1 | SHMT2 or SHMT1 | -
P-Cumic Alcohol:NADP+ Oxidoreductase | Water + NADP + Betaine aldehyde <=> 2 Hydrogen Ion + NADPH + Betaine | cytosol | 1.2.1.8 | ALDH7A1 | -
Betaine-Homocysteine S-Methyltransferase | Homocysteine + Betaine => Dimethylglycine + L-Methionine | cytosol | 2.1.1.5 | BHMT2 or BHMT | -
"N, N-Dimethylglycine:Electron-Transfer Flavoprotein Oxidoreductase (Demethylating)" | Hydrogen Ion + NADPH + Formaldehyde + Sarcosine <=> Water + NADP + Dimethylglycine | cytosol | 1.5.8.4 | PDPR or DMGDH | -
"Sarcosine Oxidase, Peroxisomal" | Oxygen + Water + Sarcosine => Glycine + Hydrogen peroxide + Formaldehyde | peroxisome | 1.5.3.1 | PIPOX | -
L-Threonine Deaminase | L-Threonine => Ammonia + 2-Ketobutyric acid | cytosol | 4.3.1.19 | SDS or SDSL | -
HMR_4696 | NAD + Choline => Hydrogen Ion + NADH + Betaine aldehyde | cytosol | 1.1.99.1 | CHDH | -
Glycolate:Oxygen 2-Oxidoreductase | Oxygen + Glycolic acid => Hydrogen peroxide + Glyoxylic acid | cytosol | 1.1.3.15 | HAO1 or HAO2 | -

Genes: ALAS2, GCAT, ALAS1, BHMT2, BHMT, AMT, DLD, GLDC, GCSH, SHMT2, SHMT1, PHGDH, PIPOX, ALDH7A1, GLYAT, PSAT1, PSPHP1, PSPH, SDS, SDSL, CHDH, PDPR, DMGDH, HAO1, HAO2